Glycolysis / Gluconeogenesis in an organism or community that the file does not name
Subsystem of Automatically generated from KEGG database (SysBioChalmers/RAVEN), a genome-scale metabolic model of an organism or community that the file does not name. It holds 54 reactions.

- ATP + Oxaloacetate <=> ADP + CO2 + Phosphoenolpyruvate. ATP:oxaloacetate carboxy-lyase (transphosphorylating;phosphoenolpyruvate-forming) (EC 4.1.1.49), no gene assigned.
- H2O + ATP + Pyruvate <=> Phosphate + AMP + Phosphoenolpyruvate. ATP:pyruvate,water phosphotransferase (EC 2.7.9.2), no gene assigned.
- ATP + Pyruvate <=> ADP + Phosphoenolpyruvate. ATP:pyruvate 2-O-phosphotransferase (EC 2.7.1.40), no gene assigned.
- ATP + Phosphate + Pyruvate <=> PPi + AMP + Phosphoenolpyruvate. ATP:pyruvate,phosphate phosphotransferase (EC 2.7.9.1), no gene assigned.
- Oxaloacetate + GTP <=> CO2 + GDP + Phosphoenolpyruvate. GTP:oxaloacetate carboxy-lyase (adding GTP;phosphoenolpyruvate-forming); (EC 4.1.1.32), no gene assigned.
- 2-Phospho-D-glycerate <=> H2O + Phosphoenolpyruvate. 2-phospho-D-glycerate hydro-lyase (phosphoenolpyruvate-forming) (EC 4.2.1.11), no gene assigned.
- Oxaloacetate + ITP <=> CO2 + Phosphoenolpyruvate + IDP. ITP:oxaloacetate carboxy-lyase (adding ITP; phosphoenolpyruvate-forming); (EC 4.1.1.32), no gene assigned.
- NAD + L-Lactate <=> NADH + Pyruvate + H+. (S)-lactate:NAD+ oxidoreductase (EC 1.1.1.27), no gene assigned.
- Pyruvate + TPP => CO2 + 2-Hydroxyethyl-ThPP. pyruvate:thiamin diphosphate acetaldehydetransferase (decarboxylating) (EC 1.2.4.1, 2.2.1.6, 4.1.1.1), no gene assigned.
- TPP + Acetaldehyde <=> 2-Hydroxyethyl-ThPP. rxn00544 (EC 4.1.1.1), no gene assigned.
- 2-Hydroxyethyl-ThPP + Enzyme N6-(lipoyl)lysine <=> TPP + S-Acetyldihydrolipoamide-E. 2-(alpha-Hydroxyethyl)thiamine diphosphate:lipoamide (EC 1.2.4.1), no gene assigned.
- Acetyl-CoA + Dihydrolipoamide-E <=> CoA + S-Acetyldihydrolipoamide-E. acetyl-CoA:enzyme N6-(dihydrolipoyl)lysine S-acetyltransferase (EC 2.3.1.12), no gene assigned.
- CO2 + Acetyl-CoA + 2 H+ + 2 Reducedferredoxin <=> CoA + Pyruvate + 2 Oxidizedferredoxin. pyruvate:ferredoxin 2-oxidoreductase (CoA-acetylating) (EC 1.2.7.1, 1.2.7.11), no gene assigned.
- H2O + Glyceraldehyde3-phosphate + 2 Oxidizedferredoxin <=> 2 H+ + 2 Reducedferredoxin + 3-Phosphoglycerate. D-glyceraldehyde-3-phosphate:ferredoxin oxidoreductase (EC 1.2.7.6), no gene assigned.
- H2O + NADP + Glyceraldehyde3-phosphate <=> NADPH + H+ + 3-Phosphoglycerate. D-glyceraldehyde 3-phosphate:NADP+ oxidoreductase (EC 1.2.1.9, 1.2.1.90), no gene assigned.
- ATP + 3-Phosphoglycerate <=> ADP + 1,3-Bisphospho-D-glycerate. ATP:3-phospho-D-glycerate 1-phosphotransferase (EC 2.7.2.3), no gene assigned.
- NAD + Phosphate + Glyceraldehyde3-phosphate <=> NADH + H+ + 1,3-Bisphospho-D-glycerate. D-glyceraldehyde-3-phosphate:NAD+ oxidoreductase (phosphorylating) (EC 1.2.1.12, 1.2.1.59), no gene assigned.
- NADP + Phosphate + Glyceraldehyde3-phosphate <=> NADPH + H+ + 1,3-Bisphospho-D-glycerate. D-glyceraldehyde-3-phosphate:NADP+ oxidoreductase (phosphorylating) (EC 1.2.1.13, 1.2.1.59), no gene assigned.
- 1,3-Bisphospho-D-glycerate <=> DPG. 3-phospho-D-glycerate 1,2-phosphomutase (EC 5.4.2.4), no gene assigned.
- Protein histidine + DPG <=> 3-Phosphoglycerate + Protein N-tele-phosphohistidine. 2,3-bisphospho-D-glycerate 2-phosphohydrolase (EC 5.4.2.11), no gene assigned.
- 2-Phospho-D-glycerate <=> 3-Phosphoglycerate. D-phosphoglycerate 2,3-phosphomutase (EC 5.4.2.11, 5.4.2.12), no gene assigned.
- H2O + NAD + Glyceraldehyde3-phosphate <=> NADH + H+ + 3-Phosphoglycerate. D-glyceraldehyde-3-phosphate:NAD+ oxidoreductase (EC 1.2.1.90), no gene assigned.
- H2O + DPG <=> Phosphate + 2-Phospho-D-glycerate. 2,3-bisphospho-D-glycerate 3-phosphohydrolase (EC 3.1.3.80), no gene assigned.
- NADP + Ethanol <=> NADPH + H+ + Acetaldehyde. ethanol:NADP+ oxidoreductase (EC 1.1.1.2, 1.1.1.71), no gene assigned.
- H2O + NAD + Acetaldehyde <=> NADH + Acetate + H+. acetaldehyde:NAD+ oxidoreductase (EC 1.2.1.3, 1.2.1.5), no gene assigned.
- ATP + CoA + Acetate <=> ADP + Phosphate + Acetyl-CoA. acetate:CoA ligase (ADP-forming) (EC 6.2.1.13), no gene assigned.
- ATP + CoA + Acetate <=> PPi + AMP + Acetyl-CoA. acetate:CoA ligase (AMP-forming) (EC 6.2.1.1), no gene assigned.
- H2O + NADP + Acetaldehyde <=> NADPH + Acetate + H+. acetaldehyde:NADP+ oxidoreductase (EC 1.2.1.4, 1.2.1.5, 1.2.1.-), no gene assigned.
- NAD + Ethanol <=> NADH + H+ + Acetaldehyde. ethanol:NAD+ oxidoreductase (EC 1.1.1.1, 1.1.1.71), no gene assigned.
- 2 Cytochrome c3+ + Ethanol <=> 2 H+ + Acetaldehyde + 2 Cytochrome c2+. ethanol:cytochrome c oxidoreductase (EC 1.1.2.8), no gene assigned.
- Ethanol + 2 Cytochrome cL <=> 2 H+ + Acetaldehyde + 2 Ferrocytochrome cL. ethanol:cytochrome c oxidoreductase (EC 1.1.2.7), no gene assigned.
- Q + Ethanol <=> Acetaldehyde + QH2. ethanol:quinone oxidoreductase (EC 1.1.5.5), no gene assigned.
- H2O + Glucose-1-phosphate <=> Phosphate + ALPHA-D-GLUCOSE. alpha-D-glucose-1-phosphate phosphohydrolase (EC 3.1.3.10), no gene assigned.
- ALPHA-D-GLUCOSE <=> beta-D-Glucose. D-glucose 1-epimerase (EC 5.1.3.3), no gene assigned.
- ATP + beta-D-Glucose <=> ADP + beta-D-Glucose 6-phosphate. ATP:beta-D-glucose 6-phosphotransferase (EC 2.7.1.1, 2.7.1.2), no gene assigned.
- 6-O-phosphonato-alpha-D-glucopyranose <=> beta-D-Glucose 6-phosphate. alpha-D-glucose 6-phosphate ketol-isomerase (EC 5.1.3.15, 5.3.1.9), no gene assigned.
- ADP + beta-D-Glucose <=> AMP + beta-D-Glucose 6-phosphate. ADP:D-glucose 6-phosphotransferase (EC 2.7.1.147), no gene assigned.
- ATP + ALPHA-D-GLUCOSE <=> ADP + 6-O-phosphonato-alpha-D-glucopyranose. ATP:alpha-D-glucose 6-phosphotransferase (EC 2.7.1.1, 2.7.1.2), no gene assigned.
- Glucose-1-phosphate <=> 6-O-phosphonato-alpha-D-glucopyranose. alpha-D-glucose 1-phosphate 1,6-phosphomutase (EC 5.4.2.2, 5.4.2.5), no gene assigned.
- H2O + 6-O-phosphonato-alpha-D-glucopyranose <=> Phosphate + ALPHA-D-GLUCOSE. alpha-D-glucose 6-phosphate phosphohydrolase (EC 3.1.3.9), no gene assigned.
- ADP + ALPHA-D-GLUCOSE <=> AMP + 6-O-phosphonato-alpha-D-glucopyranose. ADP:D-glucose 6-phosphotransferase (EC 2.7.1.147), no gene assigned.
- D-Glucose + Protein N-pros-phosphohistidine <=> Protein histidine + 6-O-phosphonato-alpha-D-glucopyranose. protein-N(pi)-phosphohistidine:D-glucose 6-phosphotransferase (EC 2.7.1.199), no gene assigned.
- 6-O-phosphonato-alpha-D-glucopyranose <=> D-fructose-6-phosphate. alpha-D-glucose-6-phosphate aldose-ketose-isomerase (EC 5.3.1.9), no gene assigned.
- ATP + D-fructose-6-phosphate <=> ADP + D-fructose-1,6-bisphosphate. ATP:D-fructose-6-phosphate 1-phosphotransferase (EC 2.7.1.11), no gene assigned.
- H2O + D-fructose-1,6-bisphosphate <=> Phosphate + D-fructose-6-phosphate. D-fructose-1,6-bisphosphate 1-phosphohydrolase (EC 3.1.3.11), no gene assigned.
- PPi + D-fructose-6-phosphate <=> Phosphate + D-fructose-1,6-bisphosphate. diphosphate:D-fructose-6-phosphate 1-phosphotransferase (EC 2.7.1.90), no gene assigned.
- D-fructose-1,6-bisphosphate <=> Glycerone-phosphate + Glyceraldehyde3-phosphate. D-fructose-1,6-bisphosphate D-glyceraldehyde-3-phosphate-lyase (glycerone-phosphate-forming) (EC 4.1.2.13), no gene assigned.
- Glyceraldehyde3-phosphate <=> Glycerone-phosphate. D-glyceraldehyde-3-phosphate aldose-ketose-isomerase (EC 5.3.1.1), no gene assigned.
- ADP + D-fructose-6-phosphate <=> AMP + D-fructose-1,6-bisphosphate. ADP:D-fructose-6-phosphate 1-phosphotransferase (EC 2.7.1.146), no gene assigned.
- Salicin + Protein N-pros-phosphohistidine => Protein histidine + Salicin-6P. protein-N(pi)-phosphohistidine:salicin 6-phosphotransferase (EC 2.7.1.-), no gene assigned.
- H2O + Salicin-6P => beta-D-Glucose 6-phosphate + Saligenin. salicin 6-phosphate glucohydrolase (EC 3.2.1.86), no gene assigned.
- Protein N-pros-phosphohistidine + Ursin => Protein histidine + Arbutin-6P. protein-N(pi)-phosphohistidine:arbutin 6-phosphotransferase (EC 2.7.1.-), no gene assigned.
- H2O + Arbutin-6P => Quinol + beta-D-Glucose 6-phosphate. arbutin 6-phosphate glucohydrolase (EC 3.2.1.86), no gene assigned.
- NAD + Dihydrolipoamide-E <=> NADH + H+ + Enzyme N6-(lipoyl)lysine. enzyme N6-(dihydrolipoyl)lysine:NAD+ oxidoreductase (EC 1.8.1.4), no gene assigned.